ecYeastGEM_LpH (SysBioChalmers/workshops): Meiosis - yeast
Organism: Saccharomyces cerevisiae S288C
5 reactions and 22 genes.

reaction | equation | compartment | EC | gene rule | PMID
D-fructose transport | D-fructose [extracellular] + H+ [extracellular] → D-fructose [cytoplasm] + H+ [cytoplasm] | several | - | HXT15 or HXT7 or HXT6 or HXT3 or HXT13 or HXT10 or HXT4 or HXT1 or HXT5 or HXT8 or HXT9 or HXT16 or HXT2 or HXT17 or HXT11 | -
D-galactose transport | D-galactose [extracellular] + H+ [extracellular] → D-galactose [cytoplasm] + H+ [cytoplasm] | several | - | STL1 or HXT10 or HXT9 or GAL2 or HXT14 or HXT11 | -
D-mannose transport | D-mannose [extracellular] + H+ [extracellular] → D-mannose [cytoplasm] + H+ [cytoplasm] | several | - | HXT15 or HXT7 or HXT6 or HXT3 or HXT13 or HXT10 or HXT4 or HXT1 or HXT5 or HXT8 or HXT9 or HXT16 or HXT2 or HXT17 or HXT11 | -
glucose transport | D-glucose [extracellular] → D-glucose [cytoplasm] | several | - | HXT15 or MPH2 or HXT7 or HXT6 or HXT3 or STL1 or HXT13 or HXT10 or HXT4 or HXT1 or HXT5 or HXT8 or HXT9 or HXT16 or MPH3 or GAL2 or HXT2 or HXT17 or HXT11 or CIN10 | -
adenylate cyclase (No1) | ATP + 8.1699e-06 prot_P08678 → 3',5'-cyclic AMP + diphosphate | cytoplasm | - | CYR1 | -